Metabolic pathways - Ruditapes philippinarum (Manila clam) (part 5 of 11)
KEGG pathway rphi01100
Organism: Ruditapes philippinarum (Manila clam) (Eukaryotes > Animals > other Protostomes > Mollusks)
Projected from a reference pathway through KEGG orthologs, so not all of it need apply to this organism.

[N-glycan biosynthesis, complex type (module M00075, partly present)]
8. Core fucose <=> (Gal)2 (GlcNAc)4 (LFuc)1 (Man)3 (Asn)1. 2 UDP-D-galactose + Core fucose <=> 2 UDP + G00017 (R05989, EC 2.4.1.38). Catalysed by beta-1,4-galactosyltransferase 1: 132713197, 132719020; beta-1,4-galactosyltransferase 2: 132731524; beta-1,4-galactosyltransferase 3: 132725497, 132735778, 132754194.
9. (Gal)2 (GlcNAc)4 (LFuc)1 (Man)3 (Asn)1 <=> DS 3. Reaction R05990. No gene is listed for this step.

[De novo pyrimidine biosynthesis, glutamine (+ PRPP) => UMP (module M00051, partly present)]
1. L-Glutamine <=> Carbamoyl phosphate. 2 ATP + L-Glutamine + HCO3- + H2O <=> 2 ADP + Orthophosphate + L-Glutamate + Carbamoyl phosphate (R00575, EC 6.3.5.5). Catalysed by carbamoyl-phosphate synthase / aspartate carbamoyltransferase / dihydroorotase: 132748397.
2. Carbamoyl phosphate <=> N-Carbamoyl-L-aspartate. Carbamoyl phosphate + L-Aspartate <=> Orthophosphate + N-Carbamoyl-L-aspartate (R01397, EC 2.1.3.2). Catalysed by carbamoyl-phosphate synthase / aspartate carbamoyltransferase / dihydroorotase: 132748397.
3. N-Carbamoyl-L-aspartate <=> (S)-Dihydroorotate. (S)-Dihydroorotate + H2O <=> N-Carbamoyl-L-aspartate (R01993, EC 3.5.2.3). Catalysed by carbamoyl-phosphate synthase / aspartate carbamoyltransferase / dihydroorotase: 132748397.
4. (S)-Dihydroorotate <=> Orotate. (S)-Dihydroorotate + Quinone <=> Orotate + Hydroquinone (R01868, EC 1.3.5.2). Catalysed by dihydroorotate dehydrogenase: 132743100.
5. Orotate + 5-Phospho-alpha-D-ribose 1-diphosphate <=> Orotidine 5'-phosphate. Orotidine 5'-phosphate + Diphosphate <=> Orotate + 5-Phospho-alpha-D-ribose 1-diphosphate (R01870, EC 2.4.2.10). Catalysed by uridine monophosphate synthetase: 132716609.
6. Orotidine 5'-phosphate <=> UMP. Orotidine 5'-phosphate <=> UMP + CO2 (R00965, EC 4.1.1.23). Catalysed by uridine monophosphate synthetase: 132716609.

[Malonate semialdehyde pathway, propanoyl-CoA => acetyl-CoA (module M00013, partly present)]
1. Propanoyl-CoA <=> Propenoyl-CoA. Electron-transferring flavoprotein + Propanoyl-CoA <=> Reduced electron-transferring flavoprotein + Propenoyl-CoA (R04432, EC 1.3.8.1). Catalysed by butyryl-CoA dehydrogenase: 132715791. Alternatively: Propanoyl-CoA + Oxygen <=> Propenoyl-CoA + Hydrogen peroxide (R12356, EC 1.3.3.6). Catalysed by acyl-CoA oxidase: 132720360, 132721384, 132722212, 132734147, 132756802, 132760661.
2. Propenoyl-CoA <=> 3-Hydroxypropionyl-CoA. 3-Hydroxypropionyl-CoA <=> Propenoyl-CoA + H2O (R03045, EC 4.2.1.17). Catalysed by enoyl-CoA hydratase: 132719617; enoyl-CoA hydratase / 3-hydroxyacyl-CoA dehydrogenase / 3,2-trans-enoyl-CoA isomerase: 132751977; enoyl-CoA hydratase / long-chain 3-hydroxyacyl-CoA dehydrogenase: 132717855.
3. 3-Hydroxypropionyl-CoA <=> 3-Hydroxypropanoate. 3-Hydroxypropanoate + CoA <=> 3-Hydroxypropionyl-CoA + H2O (R03158, EC 3.1.2.4). Catalysed by 3-hydroxyisobutyryl-CoA hydrolase: 132718705, 132731858.
4. 3-Hydroxypropanoate <=> 3-Oxopropanoate. Reaction R01608. No gene is listed for this step.
5. 3-Oxopropanoate <=> Acetyl-CoA. 3-Oxopropanoate + CoA + NAD+ <=> Acetyl-CoA + CO2 + NADH + H+ (R00705, EC 1.2.1.18, 1.2.1.27). Catalysed by malonate-semialdehyde dehydrogenase (acetylating) / methylmalonate-semialdehyde dehydrogenase: 132731264. Alternatively: 3-Oxopropanoate + CoA + NADP+ <=> Acetyl-CoA + CO2 + NADPH + H+ (R00706, EC 1.2.1.18). Catalysed by malonate-semialdehyde dehydrogenase (acetylating) / methylmalonate-semialdehyde dehydrogenase: 132731264.

[beta-Oxidation, peroxisome, tri/dihydroxycholestanoyl-CoA => choloyl/chenodeoxycholoyl-CoA (module M00862, partly present)]
1. (25S)-3alpha,7alpha,12alpha-Trihydroxy-5beta-cholestan-26-oyl-CoA <=> (24E)-3alpha,7alpha,12alpha-Trihydroxy-5beta-cholest-24-enoyl-CoA. Reaction R08735. No gene is listed for this step.
2. (24E)-3alpha,7alpha,12alpha-Trihydroxy-5beta-cholest-24-enoyl-CoA <=> (24R,25R)-3alpha,7alpha,12alpha,24-Tetrahydroxy-5beta-cholestanoyl-CoA. (24R,25R)-3alpha,7alpha,12alpha,24-Tetrahydroxy-5beta-cholestanoyl-CoA <=> (24E)-3alpha,7alpha,12alpha-Trihydroxy-5beta-cholest-24-enoyl-CoA + H2O (R04813, EC 4.2.1.107). Catalysed by (3R)-3-hydroxyacyl-CoA dehydrogenase / 3a,7a,12a-trihydroxy-5b-cholest-24-enoyl-CoA hydratase / enoyl-CoA hydratase 2: 132750164.
3. (24R,25R)-3alpha,7alpha,12alpha,24-Tetrahydroxy-5beta-cholestanoyl-CoA <=> 3alpha,7alpha,12alpha-Trihydroxy-5beta-24-oxocholestanoyl-CoA. (24R,25R)-3alpha,7alpha,12alpha,24-Tetrahydroxy-5beta-cholestanoyl-CoA + NAD+ <=> 3alpha,7alpha,12alpha-Trihydroxy-5beta-24-oxocholestanoyl-CoA + NADH + H+ (R04812, EC 1.1.1.-). Catalysed by (3R)-3-hydroxyacyl-CoA dehydrogenase / 3a,7a,12a-trihydroxy-5b-cholest-24-enoyl-CoA hydratase / enoyl-CoA hydratase 2: 132750164.
4. 3alpha,7alpha,12alpha-Trihydroxy-5beta-24-oxocholestanoyl-CoA <=> Choloyl-CoA. Propanoyl-CoA + Choloyl-CoA <=> CoA + 3alpha,7alpha,12alpha-Trihydroxy-5beta-24-oxocholestanoyl-CoA (R03719, EC 2.3.1.176). Catalysed by sterol carrier protein 2: 132726396, 132744866, 132748206, 132748431.
5. New starting compound: (25S)-3alpha,7alpha-Dihydroxy-5beta-cholestanoyl-CoA <=> (24E)-3alpha,7alpha-Dihydroxy-5beta-cholest-24-enoyl-CoA. Reaction R08740. No gene is listed for this step.
6. (24E)-3alpha,7alpha-Dihydroxy-5beta-cholest-24-enoyl-CoA <=> (24R,25R)-3alpha,7alpha,24-Trihydroxy-5beta-cholestanoyl-CoA. (24E)-3alpha,7alpha-Dihydroxy-5beta-cholest-24-enoyl-CoA + H2O <=> (24R,25R)-3alpha,7alpha,24-Trihydroxy-5beta-cholestanoyl-CoA (R04809, EC 4.2.1.107). Catalysed by (3R)-3-hydroxyacyl-CoA dehydrogenase / 3a,7a,12a-trihydroxy-5b-cholest-24-enoyl-CoA hydratase / enoyl-CoA hydratase 2: 132750164.
7. (24R,25R)-3alpha,7alpha,24-Trihydroxy-5beta-cholestanoyl-CoA <=> 3alpha,7alpha-Dihydroxy-5beta-24-oxocholestanoyl-CoA. (24R,25R)-3alpha,7alpha,24-Trihydroxy-5beta-cholestanoyl-CoA + NAD+ <=> 3alpha,7alpha-Dihydroxy-5beta-24-oxocholestanoyl-CoA + NADH + H+ (R04810, EC 1.1.1.-). Catalysed by (3R)-3-hydroxyacyl-CoA dehydrogenase / 3a,7a,12a-trihydroxy-5b-cholest-24-enoyl-CoA hydratase / enoyl-CoA hydratase 2: 132750164.
8. 3alpha,7alpha-Dihydroxy-5beta-24-oxocholestanoyl-CoA <=> Chenodeoxycholoyl-CoA. Propanoyl-CoA + Chenodeoxycholoyl-CoA <=> CoA + 3alpha,7alpha-Dihydroxy-5beta-24-oxocholestanoyl-CoA (R04811, EC 2.3.1.176). Catalysed by sterol carrier protein 2: 132726396, 132744866, 132748206, 132748431.

[Heme biosynthesis, bacteria, glutamyl-tRNA => coproporphyrin III => heme (module M00926, partly present)]
1. L-Glutamyl-tRNA(Glu) <=> (S)-4-Amino-5-oxopentanoate. Reaction R04109. No gene is listed for this step.
2. (S)-4-Amino-5-oxopentanoate <=> 5-Aminolevulinate. Reaction R02272. No gene is listed for this step.
3. 5-Aminolevulinate <=> Porphobilinogen. Reaction R00036 (132741573), as in step 2 of module M00868.
4. Porphobilinogen <=> Hydroxymethylbilane. Reaction R00084 (132718986), as in step 3 of module M00868.
5. Hydroxymethylbilane <=> Uroporphyrinogen III. Reaction R03165 (132745595), as in step 4 of module M00868.
6. Uroporphyrinogen III <=> Coproporphyrinogen III. Reaction R03197 (132732517), as in step 5 of module M00868.
7. Coproporphyrinogen III <=> Coproporphyrin III. Coproporphyrinogen III + 3 Oxygen <=> Coproporphyrin III + 3 Hydrogen peroxide (R04178, EC 1.3.3.15). Catalysed by protoporphyrinogen/coproporphyrinogen III oxidase: 132755821.
8. Coproporphyrin III <=> Fe-coproporphyrin III. Fe-coproporphyrin III + 2 H+ <=> Coproporphyrin III + Fe2+ (R11329, EC 4.99.1.9). Catalysed by protoporphyrin/coproporphyrin ferrochelatase: 132736272.
9. Fe-coproporphyrin III <=> Heme. Reaction R11522. No gene is listed for this step.

[NAD biosynthesis, aspartate => quinolinate => NAD (module M00115, partly present)]
1. L-Aspartate <=> Iminoaspartate. L-Aspartate + NAD+ <=> Iminoaspartate + NADH + H+ (R07410, EC 1.4.1.21). Catalysed by aspartate dehydrogenase: 132739073. Alternatively: L-Aspartate + NADP+ <=> Iminoaspartate + NADPH + H+ (R07407, EC 1.4.1.21). Catalysed by aspartate dehydrogenase: 132739073.
2. Iminoaspartate <=> Quinolinate. Reaction R04292. No gene is listed for this step.
3. Quinolinate <=> Nicotinate D-ribonucleotide. Reaction R03348 (132719160), as in step 7 of module M00912.
4. Nicotinate D-ribonucleotide <=> Deamino-NAD+. Reaction R03005 (132740826), as in step 8 of module M00912.
5. Deamino-NAD+ <=> NAD+. Reaction R00257 (132727581), as in step 9 of module M00912.

[Purine degradation, xanthine => urea (module M00546, partly present)]
1. Xanthine <=> Urate. Reaction R02103 (132715800, 132717420, 132730649, 132740917, 132741753, 132752622, 132752826, 132756187, 132758938, 132759647), as in step 7 of module M00958. Alternatively: Reaction R02107 (132715800, 132717420, 132730649, 132740917, 132741753, 132752622, 132752826, 132756187, 132758938, 132759647), as in step 7 of module M00958.
2. Urate <=> 5-Hydroxyisourate. Urate + Oxygen + H2O <=> 5-Hydroxyisourate + Hydrogen peroxide (R02106, EC 1.7.3.3). Catalysed by urate oxidase: 132730075, 132734451.
3. 5-Hydroxyisourate <=> 5-Hydroxy-2-oxo-4-ureido-2,5-dihydro-1H-imidazole-5-carboxylate. 5-Hydroxyisourate + H2O <=> 5-Hydroxy-2-oxo-4-ureido-2,5-dihydro-1H-imidazole-5-carboxylate (R06601, EC 3.5.2.17). Catalysed by 5-hydroxyisourate hydrolase: 132737254.
4. 5-Hydroxy-2-oxo-4-ureido-2,5-dihydro-1H-imidazole-5-carboxylate <=> (S)-Allantoin. Reaction R06604. No gene is listed for this step.
5. (S)-Allantoin <=> Allantoate. Reaction R02425. No gene is listed for this step.
6. Allantoate <=> Urea. Allantoate + H2O <=> (S)-Ureidoglycolate + Urea (R02422, EC 3.5.3.4). Catalysed by allantoicase: 132725722.

[O-glycan biosynthesis, mucin type core (module M00056, partly present)]
1. [Protein]-L-serine + UDP-N-acetyl-D-galactosamine <=> Tn antigen. UDP-N-acetyl-D-galactosamine + [Protein]-L-serine <=> UDP + Tn antigen (R05907, EC 2.4.1.41). Catalysed by polypeptide N-acetylgalactosaminyltransferase: 132714003, 132722073, 132725340, 132725697, 132727736, 132727892, 132728586, 132728843, 132730496, 132730864, 132730911, 132730912, 132732660, 132734730, 132737613, 132737864, 132738012, 132738146, 132740488, 132741041, 132745129, 132748371, 132754778, 132754978, 132757928.
2. Tn antigen <=> Thomsen-Friedenreich antigen. UDP-D-galactose + Tn antigen <=> UDP + Thomsen-Friedenreich antigen (R05908, EC 2.4.1.122). Catalysed by glycoprotein-N-acetylgalactosamine 3-beta-galactosyltransferase: 132721385, 132722116, 132724492, 132726540, 132726760, 132727791, 132727792, 132738782, 132746781, 132746847, 132747164, 132747167, 132754916.
3. Thomsen-Friedenreich antigen <=> (Gal)1 (GalNAc)1 (GlcNAc)1 (Ser/Thr)1. UDP-N-acetyl-D-glucosamine + Thomsen-Friedenreich antigen <=> UDP + G00025 (R05912, EC 2.4.1.102). Catalysed by beta-1,3-galactosyl-O-glycosyl-glycoprotein beta-1,6-N-acetylglucosaminyltransferase: 132715876, 132716057, 132720573, 132724922, 132725045, 132725046, 132725049, 132725576, 132725741, 132725743, 132725745, 132728453, 132730284, 132736478, 132741414, 132741948, 132744750, 132744751, 132744752, 132744761, 132745982, 132746252, 132747786, 132757546, 132758129, 132758130, 132759380, 132759808, 132759813.
4. From the product of step 1: Tn antigen <=> (GalNAc)1 (GlcNAc)1 (Ser/Thr)1. Reaction R05909. No gene is listed for this step.
5. (GalNAc)1 (GlcNAc)1 (Ser/Thr)1 <=> (GalNAc)1 (GlcNAc)2 (Ser/Thr)1. Reaction R05915. No gene is listed for this step.
6. From the product of step 1: Tn antigen <=> (GalNAc)1 (GlcNAc)1 (Ser/Thr)1. UDP-N-acetyl-D-glucosamine + Tn antigen <=> UDP + G00031 (R05910, EC 2.4.1.102). Catalysed by beta-1,3-galactosyl-O-glycosyl-glycoprotein beta-1,6-N-acetylglucosaminyltransferase: 132715876, 132716057, 132720573, 132724922, 132725045, 132725046, 132725049, 132725576, 132725741, 132725743, 132725745, 132728453, 132730284, 132736478, 132741414, 132741948, 132744750, 132744751, 132744752, 132744761, 132745982, 132746252, 132747786, 132757546, 132758129, 132758130, 132759380, 132759808, 132759813.

[Catecholamine biosynthesis, tyrosine => dopamine => noradrenaline => adrenaline (module M00042, partly present)]
1. L-Tyrosine <=> 3,4-Dihydroxy-L-phenylalanine. L-Tyrosine + Oxygen <=> 3,4-Dihydroxy-L-phenylalanine + H2O (R00731, EC 1.14.18.1). Catalysed by tyrosinase: 132742487. Alternatively: Tetrahydrobiopterin + L-Tyrosine + Oxygen <=> 3,4-Dihydroxy-L-phenylalanine + Dihydrobiopterin + H2O (R01815, EC 1.14.16.2). Catalysed by tyrosine 3-monooxygenase: 132727655.
2. 3,4-Dihydroxy-L-phenylalanine <=> Dopamine. 3,4-Dihydroxy-L-phenylalanine <=> Dopamine + CO2 (R02080, EC 4.1.1.28). Catalysed by aromatic-L-amino-acid/L-tryptophan decarboxylase: 132724169.
3. Dopamine <=> L-Noradrenaline. Dopamine + 2 Ascorbate + Oxygen <=> L-Noradrenaline + 2 Monodehydroascorbate + H2O (R02535, EC 1.14.17.1). Catalysed by dopamine beta-monooxygenase: 132749255.
4. L-Noradrenaline <=> L-Adrenaline. Reaction R02533. No gene is listed for this step.

[Lipoic acid biosynthesis, plants and bacteria, octanoyl-ACP => dihydrolipoyl-E2/H (module M00881, partly present)]
1. Octanoyl-[acp] <=> [Lipoyl-carrier protein E2]-N6-octanoyl-L-lysine. Octanoyl-[acp] + Lipoyl-carrier protein E2 <=> [Lipoyl-carrier protein E2]-N6-octanoyl-L-lysine + Acyl-carrier protein (R12427, EC 2.3.1.181). Catalysed by lipoyltransferase 1: 132759281.
2. [Lipoyl-carrier protein E2]-N6-octanoyl-L-lysine <=> Enzyme N6-(dihydrolipoyl)lysine. [Lipoyl-carrier protein E2]-N6-octanoyl-L-lysine + [Fe-S] cluster scaffold protein carrying a [4Fe-4S]2+ cluster + 2 S-Adenosyl-L-methionine + 2 Reduced [2Fe-2S] ferredoxin + 8 H+ <=> Enzyme N6-(dihydrolipoyl)lysine + [Fe-S] cluster scaffold protein + 2 Hydrogen sulfide + 4 Fe2+ + 2 L-Methionine + 2 5'-Deoxyadenosine + 2 Oxidized [2Fe-2S] ferredoxin (R12423, EC 2.8.1.8). Catalysed by lipoyl synthase: 132752858.
3. From the substrate of step 1: Octanoyl-[acp] <=> [Glycine cleavage system H]-N6-octanoyl-L-lysine. Reaction R12428 (132722807), as in step 1 of module M00883.
4. [Glycine cleavage system H]-N6-octanoyl-L-lysine <=> Dihydrolipoylprotein. Reaction R12424 (132752858), as in step 2 of module M00883.

[Ornithine-ammonia cycle (module M00978, partly present)]
1. Ammonia <=> L-Glutamine. ATP + L-Glutamate + Ammonia <=> ADP + Orthophosphate + L-Glutamine (R00253, EC 6.3.1.2). Catalysed by glutamine synthetase: 132749784, 132757459, 132757460.
2. L-Glutamine <=> Carbamoyl phosphate. Reaction R00575 (132748397), as in step 1 of module M00051.
3. Carbamoyl phosphate <=> L-Citrulline. Reaction R01398. No gene is listed for this step.
4. L-Citrulline <=> N-(L-Arginino)succinate. ATP + L-Citrulline + L-Aspartate <=> AMP + Diphosphate + N-(L-Arginino)succinate (R01954, EC 6.3.4.5). Catalysed by argininosuccinate synthase: 132759078.
5. N-(L-Arginino)succinate <=> L-Arginine. N-(L-Arginino)succinate <=> Fumarate + L-Arginine (R01086, EC 4.3.2.1). Catalysed by argininosuccinate lyase: 132742441.
6. L-Arginine <=> CO2 + Ammonia. Reaction R13308. No gene is listed for this step.

[C21-Steroid hormone biosynthesis, progesterone => cortisol/cortisone (module M00109, partly present)]
1. Progesterone <=> 17alpha-Hydroxyprogesterone. Progesterone + [Reduced NADPH---hemoprotein reductase] + Oxygen <=> 17alpha-Hydroxyprogesterone + [Oxidized NADPH---hemoprotein reductase] + H2O (R02211, EC 1.14.14.19). Catalysed by steroid 17alpha-monooxygenase / 17alpha-hydroxyprogesterone deacetylase: 132715500.
2. 17alpha-Hydroxyprogesterone <=> 11-Deoxycortisol. Reaction R03326. No gene is listed for this step.
3. 11-Deoxycortisol <=> Cortisol. Reaction R02843. No gene is listed for this step.
4. Cortisol <=> Cortisone. Cortisol + NAD+ <=> Cortisone + NADH + H+ (R02834, EC 1.1.1.-). Catalysed by corticosteroid 11-beta-dehydrogenase isozyme 2: 132755167. Alternatively: Cortisol + NADP+ <=> Cortisone + NADPH + H+ (R02836, EC 1.1.1.146). Catalysed by corticosteroid 11-beta-dehydrogenase isozyme 1: 132748870.

[Betaine degradation, bacteria, betaine => pyruvate (module M00975, partly present)]
1. Betaine <=> N,N-Dimethylglycine. Reaction R13016. No gene is listed for this step.
2. N,N-Dimethylglycine <=> Sarcosine. Reaction R01564 or R01565 or R13028. No gene is listed for this step.
3. Sarcosine <=> Glycine. Sarcosine + H2O + Oxygen <=> Glycine + Formaldehyde + Hydrogen peroxide (R00610, EC 1.5.3.1). Catalysed by sarcosine oxidase / L-pipecolate oxidase: 132751580, 132751587.
4. Glycine <=> L-Serine. Reaction R00945 (132731723, 132746404), as in step 1 of module M00141.
5. L-Serine <=> Pyruvate. L-Serine <=> Pyruvate + Ammonia (R00220, EC 4.3.1.17, 4.3.1.19). Catalysed by threonine dehydratase: 132735795, 132736205, 132739453, 132739454, 132754166; L-serine/L-threonine ammonia-lyase: 132723489, 132723516, 132739070, 132739071.

[Melatonin biosynthesis, animals, tryptophan => serotonin => melatonin (module M00037, partly present)]
1. L-Tryptophan <=> 5-Hydroxy-L-tryptophan. Tetrahydrobiopterin + L-Tryptophan + Oxygen <=> 5-Hydroxy-L-tryptophan + Dihydrobiopterin + H2O (R01814, EC 1.14.16.4). Catalysed by tryptophan 5-monooxygenase: 132758663.
2. 5-Hydroxy-L-tryptophan <=> Serotonin. 5-Hydroxy-L-tryptophan <=> Serotonin + CO2 (R02701, EC 4.1.1.28). Catalysed by aromatic-L-amino-acid/L-tryptophan decarboxylase: 132724169.
3. Serotonin <=> N-Acetylserotonin. Reaction R02911. No gene is listed for this step.
4. N-Acetylserotonin <=> Melatonin. Reaction R03130. No gene is listed for this step.

[Sulfoglycolipids biosynthesis, ceramide/1-alkyl-2-acylglycerol => sulfatide/seminolipid (module M00067, partly present)]
1. N-Acylsphingosine <=> Galactosylceramide. Reaction R01500. No gene is listed for this step.
2. Galactosylceramide <=> Sulfatide. 3'-Phosphoadenylyl sulfate + Galactosylceramide <=> Adenosine 3',5'-bisphosphate + Sulfatide (R04017, EC 2.8.2.11). Catalysed by galactosylceramide sulfotransferase: 132718606, 132723157, 132729939, 132732912, 132742072, 132743323, 132744106, 132744109, 132744111, 132744112, 132747613, 132747978, 132752154, 132752856, 132757840, 132758510.
3. New starting compound: 1-Alkyl-2-acylglycerol <=> Galactosyl-1-alkyl-2-acylglycerol. Reaction R10804. No gene is listed for this step.
4. Galactosyl-1-alkyl-2-acylglycerol <=> Seminolipid. 3'-Phosphoadenylyl sulfate + Galactosyl-1-alkyl-2-acylglycerol <=> Adenosine 3',5'-bisphosphate + Seminolipid (R10805, EC 2.8.2.11). Catalysed by galactosylceramide sulfotransferase: 132718606, 132723157, 132729939, 132732912, 132742072, 132743323, 132744106, 132744109, 132744111, 132744112, 132747613, 132747978, 132752154, 132752856, 132757840, 132758510.

[Phosphatidylethanolamine (PE) biosynthesis, ethanolamine => PE (module M00092, partly present)]
1. Ethanolamine <=> Ethanolamine phosphate. ATP + Ethanolamine <=> ADP + Ethanolamine phosphate (R01468, EC 2.7.1.82). Catalysed by ethanolamine kinase: 132716549, 132736104; choline/ethanolamine kinase: 132733533.
2. Ethanolamine phosphate <=> CDP-ethanolamine. Reaction R02038. No gene is listed for this step.
3. CDP-ethanolamine <=> Phosphatidylethanolamine. CDP-ethanolamine + 1,2-Diacyl-sn-glycerol <=> CMP + Phosphatidylethanolamine (R02057, EC 2.7.8.1). Catalysed by ethanolaminephosphotransferase: 132713492, 132747870; choline/ethanolamine phosphotransferase: 132734581.

[Further reactions]
  7alpha-Hydroxycholest-4-en-3-one <=> 4-Cholesten-7alpha,12alpha-diol-3-one. 7alpha-Hydroxycholest-4-en-3-one + [Reduced NADPH---hemoprotein reductase] + Oxygen <=> 4-Cholesten-7alpha,12alpha-diol-3-one + [Oxidized NADPH---hemoprotein reductase] + H2O (R04826, EC 1.14.14.139). Catalysed by sterol 12-alpha-hydroxylase: 132742682.
  3alpha,7alpha,12alpha-Trihydroxy-5beta-cholestanoate <=> (25R)-3alpha,7alpha,12alpha-Trihydroxy-5beta-cholestan-26-oyl-CoA. 3alpha,7alpha,12alpha-Trihydroxy-5beta-cholestanoate + ATP + CoA <=> (25R)-3alpha,7alpha,12alpha-Trihydroxy-5beta-cholestan-26-oyl-CoA + AMP + Diphosphate (R08733, EC 6.2.1.7). Catalysed by solute carrier family 27 (fatty acid transporter), member 5: 132721510.
  (25R)-3alpha,7alpha,12alpha-Trihydroxy-5beta-cholestan-26-oyl-CoA <=> (25S)-3alpha,7alpha,12alpha-Trihydroxy-5beta-cholestan-26-oyl-CoA (R08734, EC 5.1.99.4). Catalysed by alpha-methylacyl-CoA racemase: 132728155, 132748970.
  Choloyl-CoA <=> Cholic acid. Choloyl-CoA + H2O <=> Cholic acid + CoA (R07296, EC 3.1.2.27). Catalysed by bile acid-CoA:amino acid N-acyltransferase: 132733646, 132733647, 132737676; acyl-CoA thioesterase 8: 132713755, 132747938.
  3alpha,7alpha-Dihydroxy-5beta-cholestanate <=> (25R)-3alpha,7alpha-Dihydroxy-5beta-cholestanoyl-CoA. 3alpha,7alpha-Dihydroxy-5beta-cholestanate + ATP + CoA <=> (25R)-3alpha,7alpha-Dihydroxy-5beta-cholestanoyl-CoA + AMP + Diphosphate (R08738, EC 6.2.1.7). Catalysed by solute carrier family 27 (fatty acid transporter), member 5: 132721510.
  (25R)-3alpha,7alpha-Dihydroxy-5beta-cholestanoyl-CoA <=> (25S)-3alpha,7alpha-Dihydroxy-5beta-cholestanoyl-CoA (R08739, EC 5.1.99.4). Catalysed by alpha-methylacyl-CoA racemase: 132728155, 132748970.
  Chenodeoxycholoyl-CoA <=> Chenodeoxycholate. Chenodeoxycholate + CoA <=> Chenodeoxycholoyl-CoA + H2O (R03974, EC 3.1.2.27). Catalysed by bile acid-CoA:amino acid N-acyltransferase: 132733646, 132733647, 132737676; acyl-CoA thioesterase 8: 132713755, 132747938.
  4alpha-Methyl-5alpha-ergosta-8,14,24(28)-trien-3beta-ol <=> 4alpha-Methylfecosterol. 4alpha-Methyl-5alpha-ergosta-8,14,24(28)-trien-3beta-ol + NADPH + H+ <=> 4alpha-Methylfecosterol + NADP+ (R07483, EC 1.3.1.70). Catalysed by Delta14-sterol reductase: 132723559, 132728295.
  5-Dehydroavenasterol <=> Isofucosterol (R07487, EC 1.3.1.21). Catalysed by 7-dehydrocholesterol reductase: 132725325, 132737374, 132737377, 132752645.
  Isofucosterol <=> beta-Sitosterol. Isofucosterol + NADPH + H+ <=> beta-Sitosterol + NADP+ (R07488, EC 1.3.1.-). Catalysed by Delta24-sterol reductase: 132743352.
  5-Dehydroepisterol <=> 24-Methylenecholesterol (R07492, EC 1.3.1.21). Catalysed by 7-dehydrocholesterol reductase: 132725325, 132737374, 132737377, 132752645.
  24-Methylenecholesterol <=> Campesterol. 24-Methylenecholesterol + NADPH + H+ <=> Campesterol + NADP+ (R07493, EC 1.3.1.-). Catalysed by Delta24-sterol reductase: 132743352.
  (3S)-Citramalyl-CoA <=> Acetyl-CoA + Pyruvate (R00237, EC 4.1.3.25). Catalysed by (S)-citramalyl-CoA lyase: 132750999.
  4,4-Dimethyl-5alpha-cholesta-8,14,24-trien-3beta-ol <=> 14-Demethyllanosterol. 14-Demethyllanosterol + NADP+ <=> 4,4-Dimethyl-5alpha-cholesta-8,14,24-trien-3beta-ol + NADPH + H+ (R05639, EC 1.3.1.70). Catalysed by Delta14-sterol reductase: 132723559, 132728295; Delta14-sterol reductase (lamin-B receptor): 132720075.
  3-Keto-4-methylzymosterol <=> 4alpha-Methylzymosterol. 3-Keto-4-methylzymosterol + NADPH + H+ <=> 4alpha-Methylzymosterol + NADP+ (R07495, EC 1.1.1.270). Catalysed by 17beta-estradiol 17-dehydrogenase / 3beta-hydroxysteroid 3-dehydrogenase: 132741072, 132744644, 132760319.
  Zymosterone <=> Zymosterol. Zymosterone + NADPH + H+ <=> Zymosterol + NADP+ (R12405, EC 1.1.1.270). Catalysed by 17beta-estradiol 17-dehydrogenase / 3beta-hydroxysteroid 3-dehydrogenase: 132741072, 132744644, 132760319.
  Zymosterol <=> 5alpha-Cholest-8-en-3beta-ol. Zymosterol + NADPH + H+ <=> 5alpha-Cholest-8-en-3beta-ol + NADP+ (R07498, EC 1.3.1.72). Catalysed by Delta24-sterol reductase: 132743352.
  7-Dehydrocholesterol <=> Cholesterol. Cholesterol + NAD+ <=> 7-Dehydrocholesterol + NADH + H+ (R01451, EC 1.3.1.21). Catalysed by 7-dehydrocholesterol reductase: 132725325, 132737374, 132737377, 132752645.
  7-Dehydrocholesterol <=> Cholesterol. Cholesterol + NADP+ <=> 7-Dehydrocholesterol + NADPH + H+ (R01456, EC 1.3.1.21). Catalysed by 7-dehydrocholesterol reductase: 132725325, 132737374, 132737377, 132752645.
  OPC8-CoA <=> trans-2-Enoyl-OPC8-CoA. OPC8-CoA + FAD <=> trans-2-Enoyl-OPC8-CoA + FADH2 (R07888, EC 1.3.3.6). Catalysed by acyl-CoA oxidase: 132720360, 132721384, 132722212, 132734147, 132756802, 132760661.
  3-Oxo-OPC8-CoA <=> OPC6-CoA. OPC6-CoA + Acetyl-CoA <=> CoA + 3-Oxo-OPC8-CoA (R07891, EC 2.3.1.16). Catalysed by acetyl-CoA acyltransferase 1: 132720965.
  OPC6-CoA <=> trans-2-Enoyl-OPC6-CoA. OPC6-CoA + FAD <=> trans-2-Enoyl-OPC6-CoA + FADH2 (R07892, EC 1.3.3.6). Catalysed by acyl-CoA oxidase: 132720360, 132721384, 132722212, 132734147, 132756802, 132760661.
  3-Oxo-OPC6-CoA <=> OPC4-CoA. OPC4-CoA + Acetyl-CoA <=> CoA + 3-Oxo-OPC6-CoA (R07895, EC 2.3.1.16). Catalysed by acetyl-CoA acyltransferase 1: 132720965.
  OPC4-CoA <=> trans-2-Enoyl-OPC4-CoA. OPC4-CoA + FAD <=> trans-2-Enoyl-OPC4-CoA + FADH2 (R07896, EC 1.3.3.6). Catalysed by acyl-CoA oxidase: 132720360, 132721384, 132722212, 132734147, 132756802, 132760661.
  3-Oxo-OPC4-CoA <=> (+)-7-Isojasmonic acid CoA. (+)-7-Isojasmonic acid CoA + Acetyl-CoA <=> CoA + 3-Oxo-OPC4-CoA (R07899, EC 2.3.1.16). Catalysed by acetyl-CoA acyltransferase 1: 132720965.
  L-Phenylalanine <=> trans-Cinnamate. L-Phenylalanine <=> trans-Cinnamate + Ammonia (R00697, EC 4.3.1.24). Catalysed by phenylalanine ammonia-lyase: 132719246, 132739082.
  4-Coumarate <=> p-Coumaroyl-CoA. ATP + 4-Coumarate + CoA <=> AMP + Diphosphate + p-Coumaroyl-CoA (R01616, EC 6.2.1.12). Catalysed by 4-coumarate--CoA ligase: 132713440, 132714225, 132719909, 132730915, 132740670, 132744623, 132754817, 132754818, 132759159, 132759160.
  Pyruvate <=> Oxaloacetate. ATP + Pyruvate + HCO3- <=> ADP + Orthophosphate + Oxaloacetate (R00344, EC 6.4.1.1). Catalysed by pyruvate carboxylase: 132760636.
  Citrate <=> Acetyl-CoA. ATP + Citrate + CoA <=> ADP + Orthophosphate + Acetyl-CoA + Oxaloacetate (R00352, EC 2.3.3.8). Catalysed by ATP citrate (pro-S)-lyase: 132740487.
  (2S)-Ethylmalonyl-CoA <=> (2R)-Ethylmalonyl-CoA (R09979, EC 5.1.99.1). Catalysed by methylmalonyl-CoA/ethylmalonyl-CoA epimerase: 132717228.
  2-Oxoglutarate <=> L-Glutamate. L-Glutamate + NADP+ + H2O <=> 2-Oxoglutarate + Ammonia + NADPH + H+ (R00248, EC 1.4.1.3). Catalysed by glutamate dehydrogenase (NAD(P)+): 132719169.
  D-Erythrose 4-phosphate + Glycerone phosphate <=> Sedoheptulose 1,7-bisphosphate. Sedoheptulose 1,7-bisphosphate <=> Glycerone phosphate + D-Erythrose 4-phosphate (R01829, EC 4.1.2.13). Catalysed by fructose-bisphosphate aldolase, class I: 132720082, 132727738, 132727740, 132733342.
  Isopentenyl phosphate <=> Isopentenyl diphosphate. ATP + Isopentenyl phosphate <=> ADP + Isopentenyl diphosphate (R10093, EC 2.7.4.26). Catalysed by isopentenyl phosphate kinase: 132750498, 132753777.
  Echinocystic acid <=> Quillaic acid (R13150). Catalysed by echinocystic acid C23-oxidase: 132744071.
  3-Methyl-2-oxobutanoic acid <=> L-Valine. L-Valine + 2-Oxoglutarate <=> 3-Methyl-2-oxobutanoic acid + L-Glutamate (R01214, EC 2.6.1.42). Catalysed by branched-chain amino acid aminotransferase: 132733840.
  (S)-3-Methyl-2-oxopentanoic acid <=> L-Isoleucine. L-Isoleucine + 2-Oxoglutarate <=> (S)-3-Methyl-2-oxopentanoic acid + L-Glutamate (R02199, EC 2.6.1.42). Catalysed by branched-chain amino acid aminotransferase: 132733840.
  D-Glycerate <=> 2-Phospho-D-glycerate. D-Glycerate + ATP <=> 2-Phospho-D-glycerate + ADP (R08572, EC 2.7.1.165). Catalysed by glycerate 2-kinase: 132758499.
  L-Glutamate <=> L-Glutamyl-tRNA(Glu). tRNA(Glu) + L-Glutamate + ATP <=> L-Glutamyl-tRNA(Glu) + Diphosphate + AMP (R05578, EC 6.1.1.17). Catalysed by glutamyl-tRNA synthetase: 132728682, 132747554; bifunctional glutamyl/prolyl-tRNA synthetase: 132736485.
  Malonyl-[acp] methyl ester <=> 3-Ketoglutaryl-[acp] methyl ester. Malonyl-[acp] methyl ester + Malonyl-[acyl-carrier protein] <=> 3-Ketoglutaryl-[acp] methyl ester + CO2 + Acyl-carrier protein (R10115, EC 2.3.1.179). Catalysed by 3-oxoacyl-[acyl-carrier-protein] synthase II: 132760545.
  Glutaryl-[acp] methyl ester <=> 3-Ketopimeloyl-[acp] methyl ester. Glutaryl-[acp] methyl ester + Malonyl-[acyl-carrier protein] <=> 3-Ketopimeloyl-[acp] methyl ester + CO2 + Acyl-carrier protein (R10119, EC 2.3.1.179). Catalysed by 3-oxoacyl-[acyl-carrier-protein] synthase II: 132760545.
  Dodecanoyl-[acyl-carrier protein] <=> Dodecanoic acid. Dodecanoyl-[acyl-carrier protein] + H2O <=> Acyl-carrier protein + Dodecanoic acid (R04014, EC 3.1.2.21). Catalysed by medium-chain acyl-[acyl-carrier-protein] hydrolase: 132734153.
  Uridine <=> alpha-D-Ribose 1-phosphate. Uridine + Orthophosphate <=> Uracil + alpha-D-Ribose 1-phosphate (R01876, EC 2.4.2.3). Catalysed by uridine phosphorylase: 132713133, 132713134, 132745161.
  Riboflavin <=> FMN. ATP + Riboflavin <=> ADP + FMN (R00549, EC 2.7.1.26). Catalysed by riboflavin kinase: 132721775, 132755277.
  FMN <=> FAD. ATP + FMN <=> Diphosphate + FAD (R00161, EC 2.7.7.2). Catalysed by FAD synthetase: 132713164, 132741770.
  meso-2,6-Diaminoheptanedioate <=> L-Lysine. meso-2,6-Diaminoheptanedioate <=> L-Lysine + CO2 (R00451, EC 4.1.1.20). Catalysed by diaminopimelate decarboxylase: 132725567.
  L-Homocysteine <=> L-Methionine. 5-Methyltetrahydrofolate + L-Homocysteine <=> Tetrahydrofolate + L-Methionine (R00946, EC 2.1.1.13). Catalysed by 5-methyltetrahydrofolate--homocysteine methyltransferase: 132719731.
  Cob(II)yrinate a,c diamide <=> Adenosyl cobyrinate a,c diamide. 2 ATP + 2 Cob(II)yrinate a,c diamide + [Reduced NADPH---hemoprotein reductase] <=> 2 Triphosphate + 2 Adenosyl cobyrinate a,c diamide + [Oxidized NADPH---hemoprotein reductase] (R12184, EC 2.5.1.17). Catalysed by cob(I)alamin adenosyltransferase: 132736226.
  5-Carboxy-2-pentenoyl-CoA <=> (3S)-3-Hydroxyadipyl-CoA. 5-Carboxy-2-pentenoyl-CoA + H2O <=> (3S)-3-Hydroxyadipyl-CoA (R06942, EC 4.2.1.17). Catalysed by enoyl-CoA hydratase: 132719617; enoyl-CoA hydratase / 3-hydroxyacyl-CoA dehydrogenase / 3,2-trans-enoyl-CoA isomerase: 132751977; enoyl-CoA hydratase / long-chain 3-hydroxyacyl-CoA dehydrogenase: 132717855.
  (3S)-3-Hydroxyadipyl-CoA <=> 3-Oxoadipyl-CoA. (3S)-3-Hydroxyadipyl-CoA + NAD+ <=> 3-Oxoadipyl-CoA + NADH + H+ (R06941, EC 1.1.1.35). Catalysed by 3-hydroxyacyl-CoA dehydrogenase: 132747108; enoyl-CoA hydratase / 3-hydroxyacyl-CoA dehydrogenase / 3,2-trans-enoyl-CoA isomerase: 132751977.
  (22S)-22-Hydroxycampest-4-en-3-one <=> 22alpha-Hydroxy-5alpha-campestan-3-one. (22S)-22-Hydroxycampest-4-en-3-one + NADPH + H+ <=> 22alpha-Hydroxy-5alpha-campestan-3-one + NADP+ (R07447, EC 1.3.1.22). Catalysed by steroid 5-alpha-reductase: 132760109.
  D-Fructose 6-phosphate <=> D-Mannose 6-phosphate. D-Mannose 6-phosphate <=> D-Fructose 6-phosphate (R00772, EC 5.3.1.8). Catalysed by mannose-6-phosphate isomerase: 132724783.
  L-Galactose <=> L-Galactono-1,4-lactone. L-Galactose + NAD+ <=> L-Galactono-1,4-lactone + NADH + H+ (R07675, EC 1.1.1.122). Catalysed by D-threo-aldose 1-dehydrogenase: 132756522.
  4-(Cytidine 5'-diphospho)-2-C-methyl-D-erythritol <=> 2-Phospho-4-(cytidine 5'-diphospho)-2-C-methyl-D-erythritol. 4-(Cytidine 5'-diphospho)-2-C-methyl-D-erythritol + ATP <=> 2-Phospho-4-(cytidine 5'-diphospho)-2-C-methyl-D-erythritol + ADP (R05634, EC 2.7.1.148). Catalysed by 4-diphosphocytidyl-2-C-methyl-D-erythritol kinase: 132719700.
  Oxaloacetate <=> L-Aspartate. L-Aspartate + 2-Oxoglutarate <=> Oxaloacetate + L-Glutamate (R00355, EC 2.6.1.1). Catalysed by aspartate aminotransferase, cytoplasmic: 132725025, 132753655; aspartate aminotransferase, mitochondrial: 132743486.
  Pyruvate <=> L-Alanine. L-Alanine + 2-Oxoglutarate <=> Pyruvate + L-Glutamate (R00258, EC 2.6.1.2). Catalysed by alanine transaminase: 132731831, 132760570.
  7,8-Dihydroneopterin 3'-triphosphate <=> 6-Carboxy-5,6,7,8-tetrahydropterin. 7,8-Dihydroneopterin 3'-triphosphate + H2O <=> 6-Carboxy-5,6,7,8-tetrahydropterin + Acetaldehyde + Triphosphate (R09959, EC 4.1.2.50). Catalysed by 6-pyruvoyltetrahydropterin/6-carboxytetrahydropterin synthase: 132718746, 132718748, 132718750, 132718751, 132718754, 132730226.
  L-Gulonate <=> L-Gulono-1,4-lactone. L-Gulono-1,4-lactone + H2O <=> L-Gulonate (R02933, EC 3.1.1.17). Catalysed by gluconolactonase: 132725306, 132725312, 132725959.
  2-Oxo-3-hydroxy-4-phosphobutanoate <=> O-Phospho-4-hydroxy-L-threonine. O-Phospho-4-hydroxy-L-threonine + 2-Oxoglutarate <=> 2-Oxo-3-hydroxy-4-phosphobutanoate + L-Glutamate (R05085, EC 2.6.1.52). Catalysed by phosphoserine aminotransferase: 132738973.
  Pyridoxine phosphate <=> Pyridoxal phosphate. Pyridoxine phosphate + Oxygen <=> Hydrogen peroxide + Pyridoxal phosphate (R00278, EC 1.4.3.5). Catalysed by pyridoxamine 5'-phosphate oxidase: 132727281.
  Phosphoenolpyruvate <=> 3-Phosphonopyruvate (R00661, EC 5.4.2.9). Catalysed by phosphoenolpyruvate phosphomutase: 132747811.
